Terpenoid backbone biosynthesis in Lactiplantibacillus plantarum
Subsystem of Lactobacillus plantarum strain I61 (Tjmoutinho/Lactobacillus), a genome-scale metabolic model of Lactiplantibacillus plantarum. It holds 9 reactions and 13 genes.
The model file names no subsystems; reactions are grouped by the subsystem or pathway that their identifiers have in BiGG, VMH, KEGG or MetaCyc, so a group may be only a fragment of its pathway.

reaction | equation | compartment | EC | gene rule | PMID
ATP:(R)-mevalonate 5-phosphotransferase | ATP + Mevalonic acid <=> ADP + H+ + 5-phosphomevalonate | cytosol | 2.7.1.36 | 1590_._324_._peg_._302 or (1590_._324_._peg_._1828 or 1590_._324_._peg_._370 or 1590_._324_._peg_._571) | -
ATP:(R)-5-phosphomevalonate phosphotransferase | ATP + H+ + 5-phosphomevalonate <=> ADP + 5-diphosphomevalonate | cytosol | 2.7.4.2 | 1590_._324_._peg_._300 | -
ATP:(R)-5-diphosphomevalonate carboxy-lyase (adding ATP; isopentenyl-diphosphate-forming) | ATP + 5-diphosphomevalonate => ADP + Phosphate + CO2 + Isopentenyldiphosphate | cytosol | 4.1.1.33 | 1590_._324_._peg_._301 | -
trans,trans-Farnesyl-diphosphate:isopentenyl-diphosphate farnesyltranstransferase | Isopentenyldiphosphate + Farnesyldiphosphate => PPi + H+ + Geranylgeranyl diphosphate | cytosol | 2.5.1.29 | (1590_._324_._peg_._1418 or 1590_._324_._peg_._2263) or 1590_._324_._peg_._1417 | -
Isopentenyl-diphosphate delta3-delta2-isomerase | Isopentenyldiphosphate <=> DMAPP | cytosol | 5.3.3.2 | 1590_._324_._peg_._299 | -
Dimethylallyl-diphosphate:isopentenyl-diphosphate | Isopentenyldiphosphate + DMAPP => PPi + H+ + Geranyldiphosphate | cytosol | 2.5.1.1 | 1590_._324_._peg_._180 | -
Geranyl-diphosphate:isopentenyl-diphosphate geranyltrans-transferase | Isopentenyldiphosphate + Geranyldiphosphate => PPi + H+ + Farnesyldiphosphate | cytosol | 2.5.1.10 | 1590_._324_._peg_._180 or 1590_._324_._peg_._180 | -
Undecaprenyl diphosphate synthase | 8 Isopentenyldiphosphate + Farnesyldiphosphate <=> 8 PPi + 8 H+ + Bactoprenyl diphosphate | cytosol | 2.5.1.31 | 1590_._324_._peg_._922 | -
(R)-Mevalonate:NAD+ oxidoreductase (CoA-acetylating) | 2 NAD + CoA + Mevalonic acid <=> 2 NADH + 2 H+ + HMG-CoA | cytosol | 1.1.1.88 | 1590_._324_._peg_._2195 | -

Genes: 1590_._324_._peg_._1418, 1590_._324_._peg_._2263, 1590_._324_._peg_._1417, 1590_._324_._peg_._299, 1590_._324_._peg_._301, 1590_._324_._peg_._302, 1590_._324_._peg_._1828, 1590_._324_._peg_._370, 1590_._324_._peg_._571, 1590_._324_._peg_._2195, 1590_._324_._peg_._180, 1590_._324_._peg_._300, 1590_._324_._peg_._922